Path2Models BMID000000141425: Thiamine metabolism
Organism: Thermosediminibacter oceani (strain ATCC BAA-1034 / DSM 16646 / JW/IW-1228P)
11 reactions and 11 genes.
The model assigns no subsystems; reactions are grouped by the KEGG pathway of their KEGG reaction, so a group may be only a fragment of its pathway. Arrows are two-way because the pipeline did not curate directions.

reaction | equation | compartment | EC | gene rule | PMID
MNXR55955_i: ATP:thiamine-diphosphate phosphotransferase | Thiamin triphosphate + ADP <=> ATP + Thiamine diphosphate | intracellular | 2.7.4.15, 2.7.6.2 | Toce_0828 | -
MNXR59170_i: ATP:thiamine diphosphotransferase | H(+) + AMP + Thiamine diphosphate <=> ATP + Thiamine | intracellular | 2.7.6.2 | Toce_0828 | -
MNXR55944_i: Thiamin-triphosphate phosphohydrolase | Thiamin triphosphate + H2O <=> H(+) + Thiamine diphosphate + phosphate | intracellular | 3.6.1.28 | Toce_0828 | -
MNXR55959_i: ATP:thiamin-phosphate phosphotransferase | ATP + thiamine(1+) monophosphate(2-) <=> ADP + Thiamine diphosphate | intracellular | 2.7.4.16 | - | -
MNXR48815_i: L-cysteine:[ThiI] sulfurtransferase | L-cysteine zwitterion + [Enzyme]-cysteine <=> L-alanine zwitterion + [Enzyme]-S-sulfanylcysteine | intracellular | 2.8.1.7 | Toce_1130 or Toce_1465 | -
MNXR17315_i: R07461 | [Enzyme]-S-sulfanylcysteine + C15813 <=> C15814 | intracellular | - | Toce_1464 | -
MNXR2946_i: ATP:4-methyl-5-(2-hydroxyethyl)-thiazole 2-phosphotransferase | H(+) + ADP + 4-methyl-5-(2-phosphonatooxyethyl)thiazole(2-) <=> ATP + 5-(2-hydroxyethyl)-4-methylthiazole | intracellular | 2.7.1.50 | Toce_0642 or MetaCyc_GHIS_650_MONOMER | -
MNXR55840_i: ATP:4-amino-2-methyl-5-phosphomethylpyrimidine phosphotransferase | 2-Methyl-4-amino-5-hydroxymethylpyrimidine diphosphate + ADP <=> ATP + 4-amino-2-methyl-5-phosphonatomethylpyrimidine(2-) | intracellular | 2.7.4.7 | Toce_0021 or MetaCyc_GHIS_21_MONOMER | -
MNXR2985_i: ATP:4-amino-5-hydroxymethyl-2-methylpyrimidine 5-phosphotransferase | H(+) + ADP + 4-amino-2-methyl-5-phosphonatomethylpyrimidine(2-) <=> ATP + 4-amino-5-hydroxymethyl-2-methylpyrimidine | intracellular | 2.7.1.49 | Toce_0021 or MetaCyc_GHIS_21_MONOMER | -
MNXR55960_i: 2-methyl-4-amino-5-hydroxymethylpyrimidine-diphosphate:4-methyl-5-(2-phosphoethyl)-thiazole 2-methyl-4-aminopyridine-5-methenyltransferase | H(+) + 2-Methyl-4-amino-5-hydroxymethylpyrimidine diphosphate + 4-methyl-5-(2-phosphonatooxyethyl)thiazole(2-) <=> diphosphate(3-) + thiamine(1+) monophosphate(2-) | intracellular | 2.5.1.3 | Toce_0020 or MetaCyc_GHIS_20_MONOMER | -
MNXR1819_i: 1-Deoxy-D-xylulose-5-phosphate pyruvate-lyase (carboxylating) | H(+) + pyruvate + D-glyceraldehyde 3-phosphate <=> CO(2) + 1-deoxy-D-xylulose 5-phosphate(2-) | intracellular | 2.2.1.7 | MetaCyc_GHIS_1735_MONOMER | -

Genes: Toce_0828, Toce_1464, Toce_1130, Toce_1465, Toce_0642, MetaCyc_GHIS_650_MONOMER, Toce_0021, MetaCyc_GHIS_21_MONOMER, Toce_0020, MetaCyc_GHIS_20_MONOMER, MetaCyc_GHIS_1735_MONOMER